One subsystem of Model Exported from COBRA Toolbox (emilpaulitz/PCM), a genome-scale metabolic model of Arabidopsis thaliana: 5 reactions and 17 genes.

1. phosphatic acid phosphatase, EC 3.1.3.4
   H2O, water [chloroplast] + [GP1001] PA(16:0/16:0) [chloroplastMembrane] => Orthophosphate [chloroplast] + [GL0201] DG(16:0/16:0) [chloroplastMembrane]
   Genes: lcl_NC_003070.9_prot_NP_172961.1_2876 or lcl_NC_003071.7_prot_NP_001318171.1_31 or lcl_NC_003071.7_prot_NP_001323948.1_34 or lcl_NC_003071.7_prot_NP_001323949.1_37 or lcl_NC_003071.7_prot_NP_001323950.1_32 or lcl_NC_003071.7_prot_NP_001323951.1_35 or lcl_NC_003071.7_prot_NP_001323952.1_36 or lcl_NC_003071.7_prot_NP_565255.1_33 or lcl_NC_003071.7_prot_NP_973389.1_38 or lcl_NC_003074.8_prot_NP_001030835.1_7067 or lcl_NC_003074.8_prot_NP_190661.2_7066 or lcl_NC_003076.8_prot_NP_001078807.1_10771 or lcl_NC_003076.8_prot_NP_001331932.1_10767 or lcl_NC_003076.8_prot_NP_001331933.1_10768 or lcl_NC_003076.8_prot_NP_001331934.1_10769 or lcl_NC_003076.8_prot_NP_195928.1_376 or lcl_NC_003076.8_prot_NP_201446.2_10770
   Evidence: PMID 17652095

2. phosphatic acid phosphatase, EC 3.1.3.4
   H2O, water [chloroplast] + [GP1001] PA(18:1(9Z)/16:0), prokaryotic [chloroplastMembrane] => Orthophosphate [chloroplast] + [GL0201] DG(18:1(9Z)/16:0), prokaryotic [chloroplastMembrane]
   Genes: lcl_NC_003070.9_prot_NP_172961.1_2876 or lcl_NC_003071.7_prot_NP_001318171.1_31 or lcl_NC_003071.7_prot_NP_001323948.1_34 or lcl_NC_003071.7_prot_NP_001323949.1_37 or lcl_NC_003071.7_prot_NP_001323950.1_32 or lcl_NC_003071.7_prot_NP_001323951.1_35 or lcl_NC_003071.7_prot_NP_001323952.1_36 or lcl_NC_003071.7_prot_NP_565255.1_33 or lcl_NC_003071.7_prot_NP_973389.1_38 or lcl_NC_003074.8_prot_NP_001030835.1_7067 or lcl_NC_003074.8_prot_NP_190661.2_7066 or lcl_NC_003076.8_prot_NP_001078807.1_10771 or lcl_NC_003076.8_prot_NP_001331932.1_10767 or lcl_NC_003076.8_prot_NP_001331933.1_10768 or lcl_NC_003076.8_prot_NP_001331934.1_10769 or lcl_NC_003076.8_prot_NP_195928.1_376 or lcl_NC_003076.8_prot_NP_201446.2_10770
   Evidence: PMID 17652095

3. phosphatic acid phosphatase, EC 3.1.3.4
   H2O, water [chloroplast] + [GP1001] PA(16:0/18:2(9Z,12Z)), eukaryotic [chloroplastMembrane] => Orthophosphate [chloroplast] + [GL0201] DG(16:0/18:2(9Z,12Z)), eukaryotic [chloroplastMembrane]
   Genes: lcl_NC_003070.9_prot_NP_172961.1_2876 or lcl_NC_003071.7_prot_NP_001318171.1_31 or lcl_NC_003071.7_prot_NP_001323948.1_34 or lcl_NC_003071.7_prot_NP_001323949.1_37 or lcl_NC_003071.7_prot_NP_001323950.1_32 or lcl_NC_003071.7_prot_NP_001323951.1_35 or lcl_NC_003071.7_prot_NP_001323952.1_36 or lcl_NC_003071.7_prot_NP_565255.1_33 or lcl_NC_003071.7_prot_NP_973389.1_38 or lcl_NC_003074.8_prot_NP_001030835.1_7067 or lcl_NC_003074.8_prot_NP_190661.2_7066 or lcl_NC_003076.8_prot_NP_001078807.1_10771 or lcl_NC_003076.8_prot_NP_001331932.1_10767 or lcl_NC_003076.8_prot_NP_001331933.1_10768 or lcl_NC_003076.8_prot_NP_001331934.1_10769 or lcl_NC_003076.8_prot_NP_195928.1_376 or lcl_NC_003076.8_prot_NP_201446.2_10770
   Evidence: PMID 17652095

4. phosphatic acid phosphatase, EC 3.1.3.4
   H2O, water [chloroplast] + [GP1001] PA(18:2(9Z,12Z)/18:2(9Z,12Z)) [chloroplastMembrane] => Orthophosphate [chloroplast] + [GL0201] DG(18:2(9Z,12Z)/18:2(9Z,12Z)) [chloroplastMembrane]
   Genes: lcl_NC_003070.9_prot_NP_172961.1_2876 or lcl_NC_003071.7_prot_NP_001318171.1_31 or lcl_NC_003071.7_prot_NP_001323948.1_34 or lcl_NC_003071.7_prot_NP_001323949.1_37 or lcl_NC_003071.7_prot_NP_001323950.1_32 or lcl_NC_003071.7_prot_NP_001323951.1_35 or lcl_NC_003071.7_prot_NP_001323952.1_36 or lcl_NC_003071.7_prot_NP_565255.1_33 or lcl_NC_003071.7_prot_NP_973389.1_38 or lcl_NC_003074.8_prot_NP_001030835.1_7067 or lcl_NC_003074.8_prot_NP_190661.2_7066 or lcl_NC_003076.8_prot_NP_001078807.1_10771 or lcl_NC_003076.8_prot_NP_001331932.1_10767 or lcl_NC_003076.8_prot_NP_001331933.1_10768 or lcl_NC_003076.8_prot_NP_001331934.1_10769 or lcl_NC_003076.8_prot_NP_195928.1_376 or lcl_NC_003076.8_prot_NP_201446.2_10770
   Evidence: PMID 17652095

5. phosphatic acid phosphatase, EC 3.1.3.4
   H2O, water [chloroplast] + [GP1001] PA(18:1(9Z)_18:2(9Z,12Z)) [chloroplastMembrane] => Orthophosphate [chloroplast] + [GL0201] DG(18:1(9Z)_18:2(9Z,12Z)) [chloroplastMembrane]
   Genes: lcl_NC_003070.9_prot_NP_172961.1_2876 or lcl_NC_003071.7_prot_NP_001318171.1_31 or lcl_NC_003071.7_prot_NP_001323948.1_34 or lcl_NC_003071.7_prot_NP_001323949.1_37 or lcl_NC_003071.7_prot_NP_001323950.1_32 or lcl_NC_003071.7_prot_NP_001323951.1_35 or lcl_NC_003071.7_prot_NP_001323952.1_36 or lcl_NC_003071.7_prot_NP_565255.1_33 or lcl_NC_003071.7_prot_NP_973389.1_38 or lcl_NC_003074.8_prot_NP_001030835.1_7067 or lcl_NC_003074.8_prot_NP_190661.2_7066 or lcl_NC_003076.8_prot_NP_001078807.1_10771 or lcl_NC_003076.8_prot_NP_001331932.1_10767 or lcl_NC_003076.8_prot_NP_001331933.1_10768 or lcl_NC_003076.8_prot_NP_001331934.1_10769 or lcl_NC_003076.8_prot_NP_195928.1_376 or lcl_NC_003076.8_prot_NP_201446.2_10770
   Evidence: PMID 17652095

Subsystem: diacylglycerol synthesis, chloroplast